One subsystem of Path2Models BMID000000141199, a genome-scale metabolic model of Desulfurivibrio alkaliphilus (strain DSM 19089 / UNIQEM U267 / AHT2): 41 reactions and 45 genes.
The model assigns no subsystems; reactions are grouped by the KEGG pathway of their KEGG reaction, so a group may be only a fragment of its pathway. Arrows are two-way because the pipeline did not curate directions.

- H(+) + D-fructofuranose 1,6-bisphosphate(4-) + ADP <-> ATP + beta-D-fructofuranose 6-phosphate(2-) in the intracellular. ATP:D-fructose-6-phosphate 1-phosphotransferase (EC 2.7.1.11), encoded by DaAHT2_1265 or DaAHT2_0468 or MetaCyc_GHTX_1297_MONOMER.
- H2O + D-fructofuranose 1,6-bisphosphate(4-) <-> beta-D-fructofuranose 6-phosphate(2-) + phosphate in the intracellular. D-Fructose-1,6-bisphosphate 1-phosphohydrolase (EC 3.1.3.11), encoded by DaAHT2_0468 or DaAHT2_1265 or MetaCyc_GHTX_477_MONOMER.
- beta-D-fructofuranose 6-phosphate(2-) <-> alpha-D-glucose 6-phosphate(2-) in the intracellular. alpha-D-Glucose 6-phosphate ketol-isomerase (EC 5.3.1.9), encoded by DaAHT2_0007 or MetaCyc_GHTX_7_MONOMER.
- alpha-D-glucose 6-phosphate(2-) <-> beta-D-glucose 6-phosphate(2-) in the intracellular. alpha-D-Glucose 6-phosphate ketol-isomerase (EC 5.1.3.15, 5.3.1.9), encoded by DaAHT2_0007.
- beta-D-fructofuranose 6-phosphate(2-) <-> beta-D-glucose 6-phosphate(2-) in the intracellular. D-glucose-6-phosphate aldose-ketose-isomerase (EC 5.3.1.9), encoded by DaAHT2_0007 or MetaCyc_GHTX_7_MONOMER.
- H(+) + beta-D-glucose 6-phosphate(2-) + ADP <-> beta-D-glucose + ATP in the intracellular. ATP:beta-D-glucose 6-phosphotransferase (EC 2.7.1.1, 2.7.1.2), encoded by DaAHT2_0980 or MetaCyc_GHTX_1006_MONOMER.
- beta-D-glucose + an oligophosphate <-> an oligophosphate + beta-D-glucose 6-phosphate(2-) in the intracellular. Polyphosphate:D-glucose 6-phosphotransferase (EC 2.7.1.63), encoded by DaAHT2_0980.
- an oligophosphate + alpha-D-glucose <-> an oligophosphate + alpha-D-glucose 6-phosphate(2-) in the intracellular. Polyphosphate:D-glucose 6-phosphotransferase (EC 2.7.1.63), encoded by DaAHT2_0980.
- H(+) + alpha-D-glucose 6-phosphate(2-) + ADP <-> ATP + alpha-D-glucose in the intracellular. ATP:alpha-D-glucose 6-phosphotransferase (EC 2.7.1.1, 2.7.1.2), encoded by DaAHT2_0980.
- H2O + alpha-D-glucose 6-phosphate(2-) <-> phosphate + alpha-D-glucose in the intracellular. alpha-D-Glucose 6-phosphate phosphohydrolase (EC 3.1.3.9), encoded by DaAHT2_0980.
- H(+) + AMP + alpha-D-glucose 6-phosphate(2-) <-> ADP + alpha-D-glucose in the intracellular. ADP:D-glucose 6-phosphotransferase (EC 2.7.1.147), encoded by DaAHT2_0980.
- beta-D-glucose <-> alpha-D-glucose in the intracellular. D-glucose 1-epimerase (EC 5.1.3.3), no gene assigned.
- alpha-D-glucose 6-phosphate(2-) <-> alpha-D-glucose 1-phosphate(2-) in the intracellular. alpha-D-Glucose 1-phosphate 1,6-phosphomutase (EC 5.4.2.10, 5.4.2.2, 5.4.2.5, 5.4.2.6, 5.4.2.8), encoded by MetaCyc_GHTX_910_MONOMER.
- H(+) + AMP + beta-D-glucose 6-phosphate(2-) <-> beta-D-glucose + ADP in the intracellular. ADP:D-glucose 6-phosphotransferase (EC 2.7.1.147), encoded by DaAHT2_0980.
- H(+) + AMP + D-fructofuranose 1,6-bisphosphate(4-) <-> ADP + beta-D-fructofuranose 6-phosphate(2-) in the intracellular. ADP:D-fructose-6-phosphate 1-phosphotransferase (EC 2.7.1.146), encoded by DaAHT2_0468 or DaAHT2_1265.
- 3-phosphonato-D-glyceroyl phosphate(4-) + ADP <-> 3-phospho-D-glycerate + ATP in the intracellular. ATP:3-phospho-D-glycerate 1-phosphotransferase (EC 2.7.2.3), encoded by DaAHT2_0036 or MetaCyc_GHTX_38_MONOMER.
- 3-phospho-D-glycerate <-> 2-phospho-D-glycerate in the intracellular. 2-Phospho-D-glycerate 2,3-phosphomutase (EC 5.4.2.1, 5.4.2.4), encoded by DaAHT2_0641 or DaAHT2_0884 or DaAHT2_2657 or MetaCyc_GHTX_1559_MONOMER or MetaCyc_GHTX_658_MONOMER or MetaCyc_GHTX_902_MONOMER or MetaCyc_GHTX_2709_MONOMER.
- H2O + phosphoenolpyruvate <-> 2-phospho-D-glycerate in the intracellular. 2-phospho-D-glycerate hydro-lyase (phosphoenolpyruvate-forming) (EC 4.2.1.11), encoded by DaAHT2_0863 or MetaCyc_GHTX_880_MONOMER.
- H2O + NADP(+) + D-glyceraldehyde 3-phosphate <-> 2 H(+) + 3-phospho-D-glycerate + NADPH in the intracellular. D-glyceraldehyde 3-phosphate:NADP+ oxidoreductase (EC 1.2.1.9), encoded by DaAHT2_0553.
- 2 H(+) + 3-phospho-D-glycerate + 2 reduced ferredoxin <-> 2 oxidized ferredoxin + H2O + D-glyceraldehyde 3-phosphate in the intracellular. D-glyceraldehyde-3-phosphate:ferredoxin oxidoreductase (EC 1.2.7.5, 1.2.7.6), encoded by DaAHT2_0553.
- H(+) + NADH(2-) + 3-phosphonato-D-glyceroyl phosphate(4-) <-> D-glyceraldehyde 3-phosphate + NAD(+) + phosphate in the intracellular. D-glyceraldehyde-3-phosphate:NAD+ oxidoreductase (phosphorylating) (EC 1.2.1.12, 1.2.1.13, 1.2.1.59), encoded by DaAHT2_0034 or DaAHT2_2095 or MetaCyc_GHTX_2140_MONOMER.
- glycerone phosphate <-> D-glyceraldehyde 3-phosphate in the intracellular. D-glyceraldehyde-3-phosphate aldose-ketose-isomerase (EC 5.3.1.1), encoded by DaAHT2_0037 or MetaCyc_GHTX_39_MONOMER.
- H(+) + 3-phosphonato-D-glyceroyl phosphate(4-) + NADPH <-> NADP(+) + D-glyceraldehyde 3-phosphate + phosphate in the intracellular. D-glyceraldehyde-3-phosphate:NADP+ oxidoreductase (phosphorylating) (EC 1.2.1.13, 1.2.1.59), encoded by DaAHT2_0034 or DaAHT2_2095.
- D-fructofuranose 1,6-bisphosphate(4-) <-> D-glyceraldehyde 3-phosphate + glycerone phosphate in the intracellular. D-fructose-1,6-bisphosphate D-glyceraldehyde-3-phosphate-lyase (glycerone-phosphate-forming) (EC 4.1.2.13), no gene assigned.
- H(+) + NADPH + acetaldehyde <-> ethanol + NADP(+) in the intracellular. Ethanol:NADP+ oxidoreductase (EC 1.1.1.1, 1.1.1.184, 1.1.1.191, 1.1.1.2, 1.1.1.21, 1.1.1.215, 1.1.1.263, 1.1.1.265, 1.1.1.283, 1.1.1.71, 1.1.1.72, 1.1.1.79, 1.1.1.91), encoded by DaAHT2_0946.
- H(+) + NADH(2-) + acetaldehyde <-> ethanol + NAD(+) in the intracellular. ethanol:NAD+ oxidoreductase (EC 1.1.1.1, 1.1.1.6, 1.1.1.71, 1.1.1.78), encoded by DaAHT2_0946 or MetaCyc_GHTX_971_MONOMER.
- 2 H(+) + 2 ferrocytochrome c + acetaldehyde <-> 2 ferricytochrome c + ethanol in the intracellular. ethanol:cytochrome c oxidoreductase (EC 1.1.2.8), encoded by DaAHT2_0946.
- 2 H(+) + 2 a reduced cytochrome cL + acetaldehyde <-> ethanol + 2 Cytochrome cL in the intracellular. ethanol:cytochrome c oxidoreductase (EC 1.1.2.7), encoded by DaAHT2_0946.
- H(+) + NADH(2-) + Enzyme N6-(lipoyl)lysine <-> dihydrolipoylprotein + NAD(+) in the intracellular. enzyme N6-(dihydrolipoyl)lysine:NAD+ oxidoreductase (EC 1.8.1.4), encoded by DaAHT2_2612 or DaAHT2_0201 or DaAHT2_0202.
- dihydrolipoylprotein + acetyl-CoA(4-) <-> CoA + [Dihydrolipoyllysine-residue acetyltransferase] S-acetyldihydrolipoyllysine in the intracellular. acetyl-CoA:enzyme N6-(dihydrolipoyl)lysine S-acetyltransferase (EC 2.3.1.12), encoded by DaAHT2_2612.
- H(+) + [Dihydrolipoyllysine-residue acetyltransferase] S-acetyldihydrolipoyllysine + Thiamine diphosphate <-> 2-Hydroxyethyl-ThPP + Enzyme N6-(lipoyl)lysine in the intracellular. R03270 (EC 1.2.4.1), encoded by DaAHT2_2612.
- H(+) + H(+) + pyruvate + Thiamine diphosphate <-> CO(2) + 2-Hydroxyethyl-ThPP in the intracellular. pyruvate:thiamin diphosphate acetaldehydetransferase (decarboxylating) (EC 1.2.4.1, 2.2.1.6, 4.1.1.1), encoded by DaAHT2_0725 or DaAHT2_0726 or DaAHT2_2612.
- H(+) + CO(2) + reduced ferredoxin + acetyl-CoA(4-) <-> CoA + oxidized ferredoxin + pyruvate in the intracellular. pyruvate:ferredoxin 2-oxidoreductase (CoA-acetylating) (EC 1.2.7.-, 1.2.7.1), encoded by DaAHT2_2612 or DaAHT2_0906 or MetaCyc_GHTX_929_MONOMER.
- pyruvate + ATP <-> H(+) + ADP + phosphoenolpyruvate in the intracellular. ATP:pyruvate 2-O-phosphotransferase (EC 2.7.1.40), encoded by DaAHT2_1250 or DaAHT2_0891 or DaAHT2_2512 or MetaCyc_GHTX_1281_MONOMER.
- CO(2) + ADP + phosphoenolpyruvate <-> ATP + oxaloacetate in the intracellular. ATP:oxaloacetate carboxy-lyase (transphosphorylating;phosphoenolpyruvate-forming) (EC 4.1.1.49), encoded by DaAHT2_1643.
- H(+) + oxaloacetate + GTP <-> CO(2) + GDP(2-) + phosphoenolpyruvate in the intracellular. GTP:oxaloacetate carboxy-lyase (adding GTP;phosphoenolpyruvate-forming) (EC 4.1.1.32), encoded by DaAHT2_1643.
- H(+) + CO(2) + phosphoenolpyruvate + IDP <-> ITP(3-) + oxaloacetate in the intracellular. ITP:oxaloacetate carboxy-lyase (adding ITP; phosphoenolpyruvate-forming) (EC 4.1.1.32, 4.1.1.49), encoded by DaAHT2_1643.
- H(+) + NADH(2-) + pyruvate <-> (S)-lactate + NAD(+) in the intracellular. (S)-Lactate:NAD+ oxidoreductase (EC 1.1.1.27), encoded by MetaCyc_GHTX_966_MONOMER.
- H2O + acetaldehyde + NAD(+) <-> 2 H(+) + NADH(2-) + acetate in the intracellular. Acetaldehyde:NAD+ oxidoreductase (EC 1.17.1.4, 1.2.1.18, 1.2.1.19, 1.2.1.21, 1.2.1.22, 1.2.1.24, 1.2.1.28, 1.2.1.3, 1.2.1.31, 1.2.1.32, 1.2.1.36, 1.2.1.39, 1.2.1.41, 1.2.1.46, 1.2.1.47, 1.2.1.48, 1.2.1.5, 1.2.1.69, 1.2.1.8, 1.5.1.12), encoded by MetaCyc_GHTX_568_MONOMER.
- diphosphate(3-) + AMP + acetyl-CoA(4-) <-> CoA + acetate + ATP in the intracellular. Acetate:CoA ligase (AMP-forming) (EC 6.2.1.1), encoded by DaAHT2_2198 or MetaCyc_GHTX_2246_MONOMER.
- CoA + acetate + ATP <-> acetyl-CoA(4-) + ADP + phosphate in the intracellular. Acetate:CoA ligase (ADP-forming) (EC 6.2.1.13), encoded by DaAHT2_2198 or MetaCyc_GHTX_1138_MONOMER.

Genes: DaAHT2_0946, MetaCyc_GHTX_971_MONOMER, DaAHT2_1250, DaAHT2_0891, DaAHT2_2512, MetaCyc_GHTX_1281_MONOMER, DaAHT2_0863, MetaCyc_GHTX_880_MONOMER, DaAHT2_0641, DaAHT2_0884, DaAHT2_2657, MetaCyc_GHTX_1559_MONOMER, MetaCyc_GHTX_658_MONOMER, MetaCyc_GHTX_902_MONOMER, MetaCyc_GHTX_2709_MONOMER, DaAHT2_0034, DaAHT2_2095, MetaCyc_GHTX_2140_MONOMER, DaAHT2_0037, MetaCyc_GHTX_39_MONOMER, DaAHT2_1265, DaAHT2_0468, MetaCyc_GHTX_1297_MONOMER, MetaCyc_GHTX_477_MONOMER, DaAHT2_0007, MetaCyc_GHTX_7_MONOMER, DaAHT2_0980, MetaCyc_GHTX_1006_MONOMER, DaAHT2_2612, DaAHT2_0201, DaAHT2_0202, DaAHT2_0036, MetaCyc_GHTX_38_MONOMER, DaAHT2_0553, DaAHT2_2198, MetaCyc_GHTX_2246_MONOMER, DaAHT2_0725, DaAHT2_0726, DaAHT2_0906, MetaCyc_GHTX_929_MONOMER, DaAHT2_1643, MetaCyc_GHTX_1138_MONOMER, MetaCyc_GHTX_910_MONOMER, MetaCyc_GHTX_568_MONOMER, MetaCyc_GHTX_966_MONOMER

Subsystem: Glycolysis / Gluconeogenesis